# Valine, leucine and isoleucine biosynthesis - Chlamydia trachomatis L1/440/LN
KEGG pathway ctll00290
Organism: Chlamydia trachomatis L1/440/LN (Prokaryotes > Bacteria > Chlamydiota > Chlamydia)
Derived from the reference map by orthology, which does not show that the pathway is active here.
Class: Metabolism > Amino acid metabolism

Reactions:
* 3-Methyl-2-oxobutanoic acid => L-Valine. L-Valine + H2O + NAD+ <=> 3-Methyl-2-oxobutanoic acid + Ammonia + NADH + H+ (R01434, EC 1.4.1.9). Catalysed by leucine dehydrogenase: L1440_00825.
* (S)-3-Methyl-2-oxopentanoic acid => L-Isoleucine. L-Isoleucine + NAD+ + H2O <=> (S)-3-Methyl-2-oxopentanoic acid + Ammonia + NADH + H+ (R02196, EC 1.4.1.9). Catalysed by leucine dehydrogenase: L1440_00825.
* L-Leucine <=> 4-Methyl-2-oxopentanoate. L-Leucine + H2O + NAD+ <=> 4-Methyl-2-oxopentanoate + Ammonia + NADH + H+ (R01088, EC 1.4.1.9). Catalysed by leucine dehydrogenase: L1440_00825.
